Pathway: Glycine, serine and threonine metabolism - Acinetobacter sp. ASP199
KEGG pathway acaq00260
Organism: Acinetobacter sp. ASP199 (Prokaryotes > Bacteria > other Gammaproteobacteria > Acinetobacter)
Projected from a reference pathway through KEGG orthologs, so not all of it need apply to this organism.
Only part of this genome's gene assignments is listed here.
Class: Metabolism > Amino acid metabolism

## Serine biosynthesis, glycerate-3P => serine (module M00020, partly present)
Step 1: 3-Phospho-D-glycerate <=> 3-Phosphonooxypyruvate. Reaction R01513.
Step 2: 3-Phosphonooxypyruvate <=> O-Phospho-L-serine. O-Phospho-L-serine + 2-Oxoglutarate <=> 3-Phosphonooxypyruvate + L-Glutamate (R04173, EC 2.6.1.52). Catalysed by phosphoserine aminotransferase: serC (IHE35_10070).
Step 3: O-Phospho-L-serine => L-Serine. O-Phospho-L-serine + H2O <=> L-Serine + Orthophosphate (R00582, EC 3.1.3.3). Catalysed by phosphoserine phosphatase: serB (IHE35_00335); phosphoserine / homoserine phosphotransferase: thrH (IHE35_03615).

## Further reactions
- 4-Phospho-L-aspartate => L-Aspartate 4-semialdehyde. L-Aspartate 4-semialdehyde + Orthophosphate + NADP+ <=> 4-Phospho-L-aspartate + NADPH + H+ (R02291, EC 1.2.1.11). Catalysed by aspartate-semialdehyde dehydrogenase: asd (IHE35_01910).
- L-Homoserine => O-Phospho-L-homoserine. ATP + L-Homoserine <=> ADP + O-Phospho-L-homoserine (R01771, EC 2.7.1.39). Catalysed by phosphoserine / homoserine phosphotransferase: thrH.
- L-Serine => Pyruvate. L-Serine <=> Pyruvate + Ammonia (R00220, EC 4.3.1.19). Catalysed by threonine dehydratase: ilvA (IHE35_06265).
- Choline => Betaine aldehyde. Choline + Acceptor <=> Betaine aldehyde + Reduced acceptor (R01025, EC 1.1.99.1). Catalysed by choline dehydrogenase: betA (IHE35_06960).
- Dihydrolipoylprotein => Lipoylprotein. Dihydrolipoylprotein + NAD+ <=> Lipoylprotein + NADH + H+ (R03815, EC 1.8.1.4). Catalysed by dihydrolipoyl dehydrogenase: lpdA (IHE35_03980).
- L-Threonine => 2-Oxobutanoate. L-Threonine <=> 2-Oxobutanoate + Ammonia (R00996, EC 4.3.1.19). Catalysed by threonine dehydratase: ilvA.
- 2-Phospho-D-glycerate <=> 3-Phospho-D-glycerate (R01518, EC 5.4.2.12). Catalysed by 2,3-bisphosphoglycerate-independent phosphoglycerate mutase: IHE35_13590.

## Other genes on the map
- gcvH (IHE35_07475): glycine cleavage system H protein [K02437]
